A KEGG organism pathway
Organism: Haemophilus influenzae 86-028NP (nontypeable) (Prokaryotes > Bacteria > other Gammaproteobacteria > Haemophilus)
Derived from the reference map by orthology, which does not show that the pathway is active here.

[Reactions]
Cyclohexane-1-carboxylate => trans-4-Hydroxycyclohexanecarboxylate. Cyclohexane-1-carboxylate + 2 Reduced ferredoxin + Oxygen + 2 H+ <=> trans-4-Hydroxycyclohexanecarboxylate + 2 Oxidized ferredoxin + H2O (R13327, EC 1.14.15.40). Catalysed by ferredoxin, 2Fe-2S: fdx (NTHI0492).
Acetoacetyl-CoA => Acetyl-CoA. 2 Acetyl-CoA <=> CoA + Acetoacetyl-CoA (R00238, EC 2.3.1.9). Catalysed by acetyl-CoA C-acetyltransferase: atoB (NTHI0932).

This pathway is Benzoate degradation - Haemophilus influenzae 86-028NP (nontypeable).
KEGG pathway hit00362
Class: Metabolism > Xenobiotics biodegradation and metabolism
